Organism: Homo sapiens
Category: Metabolite Pathway / Metabolic

## Reactions
1. NADH + Dihydroxyacetone phosphate + Hydrogen Ion => NAD + Glycerol 3-phosphate; enzyme: Glycerol-3-phosphate dehydrogenase [NAD(+)], cytoplasmic (GPD1)
2. Glycerol 3-phosphate + cis-Vaccenoyl-CoA => Coenzyme A + LPA(18:1(11Z)/0:0); enzyme: Glycerol-3-phosphate acyltransferase 1, mitochondrial (GPAM)
3. Docosanoyl-CoA + LPA(18:1(11Z)/0:0) => Coenzyme A + PA(18:1(11Z)/22:0); enzyme: 1-acyl-sn-glycerol-3-phosphate acyltransferase alpha (AGPAT1)
4. PA(18:1(11Z)/22:0) + Water => DG(18:1(11Z)/22:0/0:0) + Phosphate; enzyme: Phosphatidate phosphatase LPIN1 (LPIN1)
5. DG(18:1(11Z)/22:0/0:0) + gamma-Linolenoyl-CoA => Coenzyme A + TG(18:1(11Z)/22:0/18:3(6Z,9Z,12Z)); enzyme: Diacylglycerol O-acyltransferase 1 (DGAT1)

## Linked pathways
Glycolysis via Dihydroxyacetone phosphate

## Proteins
Glycerol-3-phosphate acyltransferase 1, mitochondrial (GPAM, Q9HCL2); Glycerol-3-phosphate dehydrogenase [NAD(+)], cytoplasmic (GPD1, P21695); 1-acyl-sn-glycerol-3-phosphate acyltransferase alpha (AGPAT1, Q99943); Diacylglycerol O-acyltransferase 1 (DGAT1, O75907); Phosphatidate phosphatase LPIN1 (LPIN1, Q14693)

## Metabolites
Coenzyme A; DG(18:1(11Z)/22:0/0:0); Dihydroxyacetone phosphate; Docosanoyl-CoA; Glycerol 3-phosphate; Hydrogen Ion; LPA(18:1(11Z)/0:0); NAD; NADH; PA(18:1(11Z)/22:0); Phosphate; TG(18:1(11Z)/22:0/18:3(6Z,9Z,12Z)); Water; cis-Vaccenoyl-CoA; gamma-Linolenoyl-CoA

## Description
A triglyceride (TG, triacylglycerol, TAG, or triacylglyceride) is an ester derived from glycerol and three fatty acids. Triglycerides are the main constituents of body fat in humans and other animals, as well as vegetable fat. They are also present in the blood to enable the bidirectional transference of adipose fat and blood glucose from the liver, and are a major component of human skin oils. (Wikipedia) De novo biosynthesis of triglycerides is also known as the phosphatidic acid pathway, and it is mainly associated with the liver and adipose tissue. All membrane-localized enzymes are coloured dark green in the image. First, dihydroxyacetone phosphate (or glycerone phosphate) from glycolysis is used by the cytosolic enzyme glycerol-3-phosphate dehydrogenase [NAD(+)] to synthesize sn-glycerol 3-phosphate. Second, the mitochondrial outer membrane enzyme glycerol-3-phosphate acyltransferase esterifies an acyl-group to the sn-1 position of sn-glycerol 3-phosphate to form 1-acyl-sn-glycerol 3-phosphate (lysophosphatidic acid or LPA). The next three steps are localized to the endoplasmic reticulum membrane. The enzyme 1-acyl-sn-glycerol-3-phosphate acyltransferase converts LPA into phosphatidic acid (1,2-diacyl-sn-glycerol 3-phosphate) by esterifying an acyl-group to the sn-2 position of the glycerol backbone. Next, magnesium-dependent phosphatidate phosphatase catalyzes the conversion of phosphatidic acid into diacylglycerol. Last, the enzyme diacylglycerol O-acyltransferase synthesizes triacylglycerol from diacylglycerol and a fatty acyl-CoA.

## References
PMID 18238778, PMID 21873652, PMID 16214399, PMID 8944226, PMID 24549054, PMID 7772607, PMID 14702039, PMID 17974005

Pathway: De Novo Triacylglycerol Biosynthesis TG(18:1(11Z)/22:0/18:3(6Z,9Z,12Z)) (SMP0021751, PW022626)